One subsystem of 2702.492 (emmamglass/bacterialvaginosis_interactions), a genome-scale metabolic model of Gardnerella vaginalis: 18 reactions and 19 genes.
The model file names no subsystems; reactions are grouped by the subsystem or pathway that their identifiers have in BiGG, VMH, KEGG or MetaCyc, so a group may be only a fragment of its pathway.
The model names genes by KEGG entries, such as gva:HMPREF0424_0141. These are probably homologs, not this organism's own genes.

1. Homoserine O-Succinyltransferase, EC 2.3.1.46
   Succinyl-CoA + L-Homoserine → CoA + O-Succinyl-L-homoserine  (cytosol)
   Genes: gva:HMPREF0424_0141

2. Acetyl-CoA:L-homoserine O-acetyltransferase, EC 2.3.1.31
   Acetyl-CoA + L-Homoserine → O-Acetyl-L-homoserine + CoA  (cytosol)
   Genes: gva:HMPREF0424_0141

3. O-Acetyl-L-Homoserine:Hydrogen Sulfide S-(3-Amino-3-Carboxypropyl)Transferase, EC 2.5.1.49, 4.2.99.10
   H2S + O-Acetyl-L-homoserine → Acetate + Homocysteine  (cytosol)
   Genes: gva:HMPREF0424_0640

4. 5-Methyltetrahydropteroyltriglutamate---Homocysteine S-Methyltransferase, EC 2.1.1.14
   5-Methyltetrahydropteroyltri-L-glutamate + Homocysteine → Tetrahydropteroyltri-L-glutamate + L-Methionine  (cytosol)
   Genes: gva:HMPREF0424_0934

5. Methionine Adenosyltransferase, EC 2.5.1.6
   H2O + ATP + L-Methionine → Phosphate + PPi + S-Adenosyl-L-methionine + H+  (cytosol)
   Genes: gva:HMPREF0424_0913 or geq:CG018_04705

6. DNA (cytosine-5-)-methyltransferase, EC 2.1.1.37
   DNA cytosine + S-Adenosyl-L-methionine ⇌ DNA 5-methylcytosine + S-Adenosyl-homocysteine + H+  (cytosol)
   Genes: rto:RTO_14860 or dsw:QR90_05065 or mani:DP067_03585

7. S-Adenosyl-L-homocysteine homocysteinylribohydrolase, EC 3.2.2.9
   H2O + S-Adenosyl-homocysteine ⇌ S-Ribosylhomocysteine + Adenine  (cytosol)
   Genes: gva:HMPREF0424_0220

8. 5'-methylthioadenosine nucleosidase, EC 3.2.2.16, 3.2.2.9
   5-Methylthioadenosine + H2O ⇌ 5-Methylthio-D-ribose + Adenine  (cytosol)
   Genes: gva:HMPREF0424_0220

9. S-(5-deoxy-D-ribos-5-yl)-L-homocysteine homocysteine-lyase[(4S)-4,5-dihydroxypentan-2,3-dione-forming], EC 4.4.1.21
   S-Ribosylhomocysteine → N-(3-Oxododecanoyl)homoserine lactone + Homocysteine  (cytosol)
   Genes: gva:HMPREF0424_1054

10. 5-Methyltetrahydrofolate:L-homocysteine S-methyltransferase, EC 2.1.1.13
   Homocysteine + 5-Methyltetrahydrofolate ⇌ L-Methionine + Tetrahydrofolate  (cytosol)
   Genes: daa:AKL17_2636

11. L-Serine hydro-lyase (deaminating), EC 4.3.1.17
   L-Serine ⇌ Dehydroalanine + H2O  (cytosol)
   Genes: gva:HMPREF0424_0569

12. Serine Acetyltransferase, EC 2.3.1.30
   Acetyl-CoA + L-Serine ⇌ CoA + O-Acetyl-L-serine  (cytosol)
   Genes: gvh:HMPREF9231_0552 or mpl:Mpal_1220

13. Cysteine Synthase, EC 2.5.1.47, 2.5.1.65
   H2S + O-Acetyl-L-serine → Acetate + L-Cysteine  (cytosol)
   Genes: gvg:HMPREF0421_21031 or pfla:Pflav_073950

14. CGT, EC 2.6.1.1, 2.6.1.3
   Mercaptopyruvate + L-Glutamate ⇌ L-Cysteine + 2-Oxoglutarate  (cytosol)
   Genes: gva:HMPREF0424_1220

15. L-Cysteate:2-oxoglutarate aminotransferase, EC 2.6.1.1
   L-Cysteate + 2-Oxoglutarate ⇌ 3-Sulfopyruvate + L-Glutamate  (cytosol)
   Genes: gva:HMPREF0424_1220

16. 3-Sulfino-L-Alanine:2-Oxoglutarate Aminotransferase, EC 2.6.1.1
   3-Sulfinoalanine + 2-Oxoglutarate ⇌ 3-Sulfinopyruvate + L-Glutamate  (cytosol)
   Genes: gva:HMPREF0424_1220

17. (R)-2-hydroxyacid:NAD+ oxidoreductase, EC 1.1.1.272, 1.1.1.337
   (2R)-3-Sulfolactate + NAD ⇌ NADH + H+ + 3-Sulfopyruvate  (cytosol)
   Genes: gva:HMPREF0424_0584

18. 3-Mercaptolactate:NAD+ oxidoreductase, EC 1.1.1.27
   3-Mercaptolactate + NAD ⇌ NADH + H+ + Mercaptopyruvate  (cytosol)
   Genes: gva:HMPREF0424_0663

Subsystem: Cysteine and methionine metabolism